One subsystem of Path2Models BMID000000142166, a genome-scale metabolic model of Chlamydia trachomatis D/SotonD1: 12 reactions and 15 genes.
The model assigns no subsystems; reactions are grouped by the KEGG pathway of their KEGG reaction, so a group may be only a fragment of its pathway. Arrows are two-way because the pipeline did not curate directions.

reaction | equation | compartment | EC | gene rule | PMID
2-Phospho-D-glycerate 2,3-phosphomutase | 3-phospho-D-glycerate <-> 2-phospho-D-glycerate | intracellular | 5.4.2.1, 5.4.2.4 | SOTOND1_00769 or MetaCyc_GJU4_763_MONOMER | -
2-phospho-D-glycerate hydro-lyase (phosphoenolpyruvate-forming) | H2O + phosphoenolpyruvate <-> 2-phospho-D-glycerate | intracellular | 4.2.1.11 | SOTOND1_00622 or MetaCyc_GJU4_618_MONOMER | -
ATP:D-fructose-6-phosphate 1-phosphotransferase | H(+) + D-fructofuranose 1,6-bisphosphate(4-) + ADP <-> ATP + beta-D-fructofuranose 6-phosphate(2-) | intracellular | 2.7.1.11 | SOTOND1_00211 | -
D-Fructose-1,6-bisphosphate 1-phosphohydrolase | H2O + D-fructofuranose 1,6-bisphosphate(4-) <-> beta-D-fructofuranose 6-phosphate(2-) + phosphate | intracellular | 3.1.3.11 | SOTOND1_00211 | -
(S)-malate:NAD+ oxidoreductase | H(+) + NADH(2-) + oxaloacetate <-> NAD(+) + (S)-malate | intracellular | 1.1.1.299, 1.1.1.37, 1.1.1.38 | SOTOND1_00397 | -
phosphate:oxaloacetate carboxy-lyase (adding phosphate;phosphoenolpyruvate-forming) | H(+) + oxaloacetate + phosphate <-> CO(2) + H2O + phosphoenolpyruvate | intracellular | 4.1.1.31 | SOTOND1_00757 | -
pyruvate:ferredoxin 2-oxidoreductase (CoA-acetylating) | H(+) + CO(2) + reduced ferredoxin + acetyl-CoA(4-) <-> CoA + oxidized ferredoxin + pyruvate | intracellular | 1.2.7.-, 1.2.7.1 | SOTOND1_00255 or SOTOND1_00256 or SOTOND1_00257 or SOTOND1_00592 | -
ATP:pyruvate,water phosphotransferase | H2O + pyruvate + ATP <-> 2 H(+) + AMP + phosphoenolpyruvate + phosphate | intracellular | 2.7.9.2 | SOTOND1_00350 | -
D-fructose-1,6-bisphosphate D-glyceraldehyde-3-phosphate-lyase (glycerone-phosphate-forming) | D-fructofuranose 1,6-bisphosphate(4-) <-> D-glyceraldehyde 3-phosphate + glycerone phosphate | intracellular | 4.1.2.13 | MetaCyc_GJU4_226_MONOMER | -
5,10-Methylenetetrahydrofolate:glycine hydroxymethyltransferase | (6R)-5,10-methylenetetrahydrofolate + H2O + glycine <-> L-serine + (6S)-5,6,7,8-tetrahydrofolate | intracellular | 2.1.2.1 | SOTOND1_00458 or MetaCyc_GJU4_458_MONOMER | -
5,10-methylenetetrahydromethanopterin:glycine hydroxymethyltransferase | H2O + glycine + 5,10-methylenetetrahydromethanopterin(3-) <-> L-serine + 5,6,7,8-tetrahydromethanopterin(3-) | intracellular | 2.1.2.-, 2.1.2.1 | SOTOND1_00458 | -
L-Serine:glyoxylate aminotransferase | L-serine + glyoxylate <-> glycine + 3-hydroxypyruvate | intracellular | 2.6.1.45 | SOTOND1_00458 | -

Genes: SOTOND1_00622, MetaCyc_GJU4_618_MONOMER, SOTOND1_00769, MetaCyc_GJU4_763_MONOMER, SOTOND1_00211, SOTOND1_00397, SOTOND1_00458, MetaCyc_GJU4_458_MONOMER, SOTOND1_00255, SOTOND1_00256, SOTOND1_00257, SOTOND1_00592, SOTOND1_00757, SOTOND1_00350, MetaCyc_GJU4_226_MONOMER

Subsystem: Methane metabolism